Drug metabolism in Streptococcus mutans TCI 222
Subsystem of AGORA2 Streptococcus mutans TCI 222, a genome-scale metabolic model of Streptococcus mutans TCI 222, version 2.01. It holds 4 reactions and 3 genes.

- Chloramphenicol + H+ + NADPH <=> H2O + NADP+ + Nitrosochloramphenicol in the cytosol. Chloramphenicol Microbiota nitroreduction, encoded by 1074162.3.1035.peg or 1074162.3.266.peg.
- Clonazepam + 3 H+ + 3 NADPH <=> 7-Aminoclonazepam + 2 H2O + 3 NADP+ in the cytosol. Clonazepam Microbiota nitroreduction, encoded by 1074162.3.1035.peg or 1074162.3.266.peg.
- Gemcitabine + H2O + H+ => 2,2-Difluorodeoxyuridine + Ammonium in the cytosol. Cytidine Deaminase (Gemcitabine), encoded by 1074162.3.938.peg.
- 3 H+ + 3 NADPH + Nitrazepam, Benzalin, Neozepam <=> 7-Amino Nitrozepam + 2 H2O + 3 NADP+ in the cytosol. Nitrazepam Microbiota nitroreduction, encoded by 1074162.3.1035.peg or 1074162.3.266.peg.